KBase model GCF_000019285.1: Glyoxylate and dicarboxylate metabolism
Organism: Francisella philomiragia subsp. philomiragia ATCC 25017
4 reactions and 6 genes.
The model file names no subsystems; reactions are grouped by the subsystem or pathway that their identifiers have in BiGG, VMH, KEGG or MetaCyc, so a group may be only a fragment of its pathway.

1. hydrogen-peroxide:hydrogen-peroxide oxidoreductase (rxn00006_c0), EC 1.11.1.21, 1.11.1.6
   2 H2O2 -> 2 H2O + O2  (cytosol)
   Genes: FPHI_RS08535 and FPHI_RS01010
   KEGG R00009

2. 10-Formyltetrahydrofolate amidohydrolase (rxn00691_c0), EC 3.5.1.10
   H2O + 10-Formyltetrahydrofolate -> Formate + H+ + Tetrahydrofolate  (cytosol)
   Genes: FPHI_RS01055
   KEGG R00944

3. L-Glutamate:ferredoxin oxidoreductase (transaminating) (rxn12822_c0), EC 1.4.7.1
   2 L-Glutamate + 2 Oxidizedferredoxin <-> 2-Oxoglutarate + L-Glutamine + 2 H+ + 2 Reducedferredoxin  (cytosol)
   Genes: FPHI_RS06875
   KEGG R00021

4. 2-Phosphoglycolate phosphohydrolase (rxn00980_c0), EC 3.1.3.18
   H2O + 2-Phosphoglycolate -> Phosphate + Glycolate  (cytosol)
   Genes: FPHI_RS01285 and FPHI_RS07695
   KEGG R01334